A KEGG organism pathway
Organism: Ehrlichia chaffeensis Osceola (Prokaryotes > Bacteria > Alphaproteobacteria > Ehrlichia)
Derived from the reference map by orthology, which does not show that the pathway is active here.
Only part of this genome's gene assignments is listed here.

[Reactions]
- Glycine => L-Serine. 5,10-Methylenetetrahydrofolate + Glycine + H2O <=> Tetrahydrofolate + L-Serine (R00945, EC 2.1.2.1). Catalysed by glycine hydroxymethyltransferase: ECHOSC_0269.
- 2-Phospho-D-glycerate <=> Phosphoenolpyruvate. 2-Phospho-D-glycerate <=> Phosphoenolpyruvate + H2O (R00658, EC 4.2.1.11). Catalysed by enolase 1/2/3: eno (ECHOSC_0484).
- Oxaloacetate => (S)-Malate. (S)-Malate + NAD+ <=> Oxaloacetate + NADH + H+ (R00342, EC 1.1.1.37). Catalysed by malate dehydrogenase: mdh (ECHOSC_0574).
- (2R)-3-Sulfolactate => 3-Sulfopyruvate. (2R)-3-Sulfolactate + NAD+ <=> 3-Sulfopyruvate + NADH + H+ (R07136, EC 1.1.1.37). Catalysed by malate dehydrogenase: mdh.
- D-Fructose 1,6-bisphosphate => D-Fructose 6-phosphate. D-Fructose 1,6-bisphosphate + H2O <=> D-Fructose 6-phosphate + Orthophosphate (R00762, EC 3.1.3.11). Catalysed by fructose-1,6-bisphosphatase II: glpX (ECHOSC_0313).
- L-Serine => 5,10-Methylenetetrahydromethanopterin. L-Serine + 5,6,7,8-Tetrahydromethanopterin <=> 5,10-Methylenetetrahydromethanopterin + Glycine + H2O (R09099, EC 2.1.2.1). Catalysed by glycine hydroxymethyltransferase: ECHOSC_0269.
- 2-Phospho-D-glycerate <=> 3-Phospho-D-glycerate (R01518, EC 5.4.2.12). Catalysed by 2,3-bisphosphoglycerate-independent phosphoglycerate mutase: gpmI (ECHOSC_0448).

Name of this pathway: Methane metabolism - Ehrlichia chaffeensis Osceola
KEGG pathway echs00680
Class: Metabolism > Energy metabolism
